odd iso-branched-chain fatty acid biosynthesis in an organism or community that the file does not name
Subsystem of Pelethosoma_sp944332155_corn_gapFilled_adapted (ParkinsonLab/Chicken_microbiome), a genome-scale metabolic model of an organism or community that the file does not name. It holds 31 reactions and 2 genes.

- H+ + NADH + But-2-enoyl-[acyl-carrier protein] -> NAD + Butyryl-ACP in the cytosol. Butyryl-[acyl-carrier protein]:malonyl-CoA C-acyltransferase(decarboxylating, oxoacyl- and enoyl-reducing) (EC 2.3.1.85, 2.3.1.86), encoded by k141_42_3164_1737.
- H+ + Butyryl-ACP + Malonyl-acyl-carrierprotein- -> CO2 + 3-Oxohexanoyl-[acp] + ACP in the cytosol. butyryl-[acyl-carrier protein]:malonyl-[acyl-carrier-protein] C-acyltransferase (decarboxylating) (EC 2.3.1.85, 2.3.1.86), encoded by k141_42_3164_1737.
- H+ + NADH + (2E)-Dodecenoyl-[acp] -> NAD + Dodecanoyl-ACP in the cytosol. Dodecanoyl-[acyl-carrier protein]:malonyl-CoA C-acyltransferase(decarboxylating, oxoacyl- and enoyl-reducing) (EC 2.3.1.85, 2.3.1.86), encoded by k141_42_3164_1737.
- H+ + Dodecanoyl-ACP + Malonyl-acyl-carrierprotein- -> CO2 + 3-oxotetradecanoyl-acp + ACP in the cytosol. dodecanoyl-[acyl-carrier-protein]:malonyl-[acyl-carrier-protein] C-acyltransferase (decarboxylating) (EC 2.3.1.85, 2.3.1.86), encoded by k141_42_3164_1737.
- H2O + Dodecanoyl-ACP -> H+ + ACP + ddca in the cytosol. Dodecanoyl-[acyl-carrier-protein] hydrolase (EC 3.1.2.21), encoded by k141_98_2178_301.
- D-3-Hydroxyhexanoyl-[acp] <-> H2O + (2E)-Hexenoyl-[acp] in the cytosol. (3R)-3-Hydroxybutanoyl-[acyl-carrier-protein] hydro-lyase (EC 2.3.1.85, 2.3.1.86), encoded by k141_42_3164_1737.
- H+ + NADH + (2E)-Hexenoyl-[acp] -> NAD + Hexanoyl-ACP in the cytosol. Hexanoyl-[acyl-carrier protein]:malonyl-CoA C-acyltransferase(decarboxylating, oxoacyl- and enoyl-reducing) (EC 2.3.1.85, 2.3.1.86), encoded by k141_42_3164_1737.
- H+ + Hexanoyl-ACP + Malonyl-acyl-carrierprotein- -> CO2 + 3-oxooctanoyl-acp + ACP in the cytosol. hexanoyl-[acyl-carrier protein]:malonyl-[acyl-carrier-protein] C-acyltransferase (decarboxylating) (EC 2.3.1.85, 2.3.1.86), encoded by k141_42_3164_1737.
- H+ + NADPH + (2E)-Hexenoyl-[acp] -> NADP + Hexanoyl-ACP in the cytosol. Hexanoyl-[acyl-carrier protein]:oxoacyl- and enoyl-reducing and thioester-hydrolysing) (EC 2.3.1.86, 2.3.1.85), encoded by k141_42_3164_1737.
- R-3-hydroxypalmitoyl-acyl-carrierprotein- <-> H2O + (2E)-Hexadecenoyl-[acp] in the cytosol. (3R)-3-Hydroxypalmitoyl-[acyl-carrier-protein] hydro-lyase (EC 2.3.1.85, 2.3.1.86), encoded by k141_42_3164_1737.
- H+ + NADH + (2E)-Hexadecenoyl-[acp] -> NAD + hexadecanoyl-acp in the cytosol. Hexadecanoyl-[acyl-carrier protein]:malonyl-CoA C-acyltransferase(decarboxylating, oxoacyl- and enoyl-reducing) (EC 2.3.1.85, 2.3.1.86), encoded by k141_42_3164_1737.
- H+ + NADPH + (2E)-Hexadecenoyl-[acp] -> NADP + hexadecanoyl-acp in the cytosol. Hexadecanoyl-[acyl-carrier protein:malonyl-CoA C-acyltransferase(decarboxylating, oxoacyl- and enoyl-reducing and thioester-hydrolysing) (EC 2.3.1.86, 2.3.1.85), encoded by k141_42_3164_1737.
- (R)-3-Hydroxydecanoyl-[acyl-carrier protein] <-> H2O + (2E)-Decenoyl-[acp] in the cytosol. (3R)-3-Hydroxybutanoyl-[acyl-carrier-protein] hydro-lyase (EC 2.3.1.85, 2.3.1.86), encoded by k141_42_3164_1737.
- H+ + NADH + (2E)-Decenoyl-[acp] -> NAD + Decanoyl-ACP in the cytosol. Decanoyl-[acyl-carrier protein]:malonyl-CoA C-acyltransferase(decarboxylating, oxoacyl- and enoyl-reducing) (EC 2.3.1.85, 2.3.1.86), encoded by k141_42_3164_1737.
- H+ + Decanoyl-ACP + Malonyl-acyl-carrierprotein- -> CO2 + 3-oxododecanoyl-acp + ACP in the cytosol. Decanoyl-[acyl-carrier protein]:malonyl-[acyl-carrier-protein] C-acyltransferase (decarboxylating) (EC 2.3.1.85, 2.3.1.86), encoded by k141_42_3164_1737.
- H2O + Decanoyl-ACP -> H+ + ACP + Decanoate in the cytosol. fatty-acyl-ACP hydrolase (EC 3.1.2.14), no gene assigned.
- H+ + NADPH + (2E)-Decenoyl-[acp] -> NADP + Decanoyl-ACP in the cytosol. Decanoyl-[acyl-carrier protein]:malonyl-CoA C-acyltransferase(decarboxylating, oxoacyl- and enoyl-reducing and thioester-hydrolysing) (EC 2.3.1.86, 2.3.1.85), encoded by k141_42_3164_1737.
- (R)-3-Hydroxyoctanoyl-[acyl-carrier protein] -> H2O + (2E)-Octenoyl-[acp] in the cytosol. (3R)-3-Hydroxybutanoyl-[acyl-carrier-protein] hydro-lyase (EC 2.3.1.85, 2.3.1.86), encoded by k141_42_3164_1737.
- H+ + NADH + (2E)-Octenoyl-[acp] -> NAD + Octanoyl-ACP in the cytosol. Octanoyl-[acyl-carrier protein]:malonyl-CoA C-acyltransferase(decarboxylating, oxoacyl- and enoyl-reducing) (EC 2.3.1.85, 2.3.1.86), encoded by k141_42_3164_1737.
- H+ + Octanoyl-ACP + Malonyl-acyl-carrierprotein- -> CO2 + 3-oxodecanoyl-acp + ACP in the cytosol. Octanoyl-[acyl-carrier protein]:malonyl-[acyl-carrier-protein] C-acyltransferase (decarboxylating) (EC 2.3.1.85, 2.3.1.86), encoded by k141_42_3164_1737.
- H2O + Octanoyl-ACP -> H+ + ACP + octanoate in the cytosol. fatty-acyl-ACP hydrolase (EC 3.1.2.14), no gene assigned.
- H+ + NADPH + (2E)-Octenoyl-[acp] -> NADP + Octanoyl-ACP in the cytosol. Octanoyl-[acyl-carrier protein]:malonyl-CoA C-acyltransferase(decarboxylating, oxoacyl- and enoyl-reducing and thioester-hydrolysing) (EC 2.3.1.86, 2.3.1.85), encoded by k141_42_3164_1737.
- HMA <-> H2O + (2E)-Tetradecenoyl-[acp] in the cytosol. (3R)-3-Hydroxypalmitoyl-[acyl-carrier-protein] hydro-lyase (EC 2.3.1.85, 2.3.1.86), encoded by k141_42_3164_1737.
- H+ + NADH + (2E)-Tetradecenoyl-[acp] -> NAD + Myristoyl-ACP in the cytosol. Tetradecanoyl-[acyl-carrier protein]:malonyl-CoA C-acyltransferase(decarboxylating, oxoacyl- and enoyl-reducing) (EC 2.3.1.85, 2.3.1.86), encoded by k141_42_3164_1737.
- H+ + Myristoyl-ACP + Malonyl-acyl-carrierprotein- -> CO2 + 3-oxohexadecanoyl-acp + ACP in the cytosol. Tetradecanoyl-[acyl-carrier protein]:malonyl-[acyl-carrier-protein] C-acyltransferase (decarboxylating) (EC 2.3.1.85, 2.3.1.86), encoded by k141_42_3164_1737.
- H2O + Myristoyl-ACP -> H+ + ACP + Myristic acid in the cytosol. fatty-acyl-ACP hydrolase (EC 3.1.2.14), no gene assigned.
- H+ + NADPH + (2E)-Tetradecenoyl-[acp] -> NADP + Myristoyl-ACP in the cytosol. Tetradecanoyl-[acyl-carrier protein]:malonyl-CoA C-acyltransferase(decarboxylating, oxoacyl- and enoyl-reducing and thioester-hydrolysing) (EC 2.3.1.86, 2.3.1.85), encoded by k141_42_3164_1737.
- H+ + Malonyl-acyl-carrierprotein- + Acetyl-ACP -> CO2 + Acetoacetyl-ACP + ACP in the cytosol. Acyl-[acyl-carrier-protein]:malonyl-[acyl-carrier-protein] C-acyltransferase (decarboxylating) (EC 2.3.1.85, 2.3.1.86), encoded by k141_42_3164_1737.
- H+ + NADPH + (2E)-Dodecenoyl-[acp] -> NADP + Dodecanoyl-ACP in the cytosol. Dodecanoyl-[acyl-carrier protein]: malonyl-CoA C-acyltransferase(decarboxylating, oxoacyl- and enoyl-reducing and thioester-hydrolysing) (EC 2.3.1.86, 2.3.1.85), encoded by k141_42_3164_1737.
- H2O + Octadecanoyl-ACP -> H+ + ACP + ocdca in the cytosol. fatty-acyl-ACP hydrolase (EC 3.1.2.14), no gene assigned.
- H2O + Stearoyl-[acyl-carrier protein] -> H+ + ACP + ocdca in the cytosol. RXN-9548 (EC 3.1.2.14), no gene assigned.